AGORA2 Escherichia coli KTE140: Terpenoid backbone biosynthesis
Organism: Escherichia coli KTE140
20 reactions and 17 genes.

reaction | equation | compartment | EC | gene rule | PMID
DXPS: 1-deoxy-D-xylulose 5-phosphate synthase | Glyceraldehyde 3-phosphate + H+ + Pyruvate → CO2 + 1-deoxy-D-xylulose 5-phosphate | cytosol | 4.1.3.37 | 1182720.3.955.peg | -
DXPRIr: 1-deoxy-D-xylulose reductoisomerase, reversible | 1-deoxy-D-xylulose 5-phosphate + H+ + NADPH ⇌ 2-C-methyl-D-erythritol 4-phosphate + NADP+ | cytosol | 1.1.1.267 | A1YQ_RS20145 or WP_000811923.1 | -
MEPCT: 2-C-methyl-D-erythritol 4-phosphate cytidylyltransferase | 2-C-methyl-D-erythritol 4-phosphate + CTP + H+ → 4-(cytidine 5-diphospho)-2-C-methyl-D-erythritol + Diphosphate | cytosol | 2.7.7.60 | A1YQ_RS06295 or WP_000246131.1 | -
CDPMEK: 4-(cytidine 5-diphospho)-2-C-methyl-D-erythritol kinase | 4-(cytidine 5-diphospho)-2-C-methyl-D-erythritol + ATP → 2-phospho-4-(cytidine 5-diphospho)-2-C-methyl-D-erythritol + ADP + H+ | cytosol | 2.7.1.148 | A1YQ_RS14415 | -
MECDPS: 2-C-methyl-D-erythritol 2,4-cyclodiphosphate synthase | 2-phospho-4-(cytidine 5-diphospho)-2-C-methyl-D-erythritol → 2-C-methyl-D-erythritol 2,4-cyclodiphosphate + CMP | cytosol | 4.6.1.12 | WP_001544894.1 or A1YQ_RS06300 | -
MECDPDH2: 2C-methyl-D-erythritol 2,4 cyclodiphosphate dehydratase | 2-C-methyl-D-erythritol 2,4-cyclodiphosphate + NADH → 1-hydroxy-2-methyl-2-(E)-butenyl 4-diphosphate + H2O + NAD+ | cytosol | 1.17.7.1 | A1YQ_RS07595 | -
DMPPS: 1-hydroxy-2-methyl-2-(E)-butenyl 4-diphosphate reductase (dmpp) | 1-hydroxy-2-methyl-2-(E)-butenyl 4-diphosphate + H+ + NADH → Dimethylallyl diphosphate + H2O + NAD+ | cytosol | 1.17.1.2 | WP_001166395.1 or A1YQ_RS20835 | -
DMADPMAT: Dimethylallyl-diphosphate:aspulvinone-E dimethylallyltransferase | Aspulvinone E + 2 Dimethylallyl diphosphate ⇌ Aspulvinone H + 2 Diphosphate | cytosol | - | A1YQ_RS23050 | -
DMPPS2r: 4-hydroxy-3-methylbut-2-enyl diphosphate reductase (NADP), reversible | 1-hydroxy-2-methyl-2-(E)-butenyl 4-diphosphate + H+ + NADPH ⇌ Dimethylallyl diphosphate + H2O + NADP+ | cytosol | 1.17.1.2 | WP_001166395.1 or A1YQ_RS20835 | -
LCNGDMAT: dimethylallyl-diphosphate:leachianone-G 2-dimethylallyltransferase | Dimethylallyl diphosphate + Leachianone G ⇌ Diphosphate + Sophoraflavanone G | cytosol | - | A1YQ_RS22395 | -
NGNDMAT: dimethylallyl-diphosphate:naringenin 8-dimethylallyltransferase | Dimethylallyl diphosphate + Naringenin ⇌ Flavaprenin + Diphosphate | cytosol | - | WP_001545069.1 or A1YQ_RS00265 | -
IPDPS: 1-hydroxy-2-methyl-2-(E)-butenyl 4-diphosphate reductase (ipdp) | 1-hydroxy-2-methyl-2-(E)-butenyl 4-diphosphate + H+ + NADH → H2O + Isopentenyl diphosphate + NAD+ | cytosol | 1.17.1.2 | A1YQ_RS20835 or WP_001166395.1 | -
GGTT: geranylgeranyltranstransferase | 2-trans,6-trans,10-trans-geranylgeranyl diphosphate(3-) + Isopentenyl diphosphate → all-trans-Pentaprenyl diphosphate + Diphosphate | cytosol | 2.5.1.81 | A1YQ_RS04185 | -
PPTT: trans-pentaprenyltranstransferase | Isopentenyl diphosphate + all-trans-Pentaprenyl diphosphate → all-trans-Hexaprenyl diphosphate + Diphosphate | cytosol | 2.5.1.90 | A1YQ_RS04185 | -
HEXTT: trans-hexaprenyltranstransferase | all-trans-Hexaprenyl diphosphate + Isopentenyl diphosphate → all-trans-Heptaprenyl diphosphate + Diphosphate | cytosol | 2.5.1.30 | A1YQ_RS04185 | -
HETT: all-trans-Heptaprenyltransferase | all-trans-Heptaprenyl diphosphate + Isopentenyl diphosphate → all-trans-Octaprenyl diphosphate + Diphosphate | cytosol | 2.5.1.90 | A1YQ_RS04185 | -
PREN: prenyl transferase | Farnesyl diphosphate + 4 Isopentenyl diphosphate → all-trans-Heptaprenyl diphosphate + 4 Diphosphate | cytosol | 2.5.1.30 | - | -
IPDPS2: isopentenyl-diphosphateNAD(P)+ oxidoreductase | 1-hydroxy-2-methyl-2-(E)-butenyl 4-diphosphate + H+ + NADPH → H2O + Isopentenyl diphosphate + NADP+ | cytosol | 1.17.1.2 | A1YQ_RS20835 or WP_001166395.1 | -
PCYSOR: S-prenyl-L-cysteine:oxygen oxidoreductase | H2O + O2 + Prenyl-L-cysteine → L-cysteine + Hydrogen peroxide + Prenal | cytosol | - | WP_001295196.1 | -
SDPNPT: solanesyl-diphosphate:4-hydroxybenzoate nonaprenyltransferase | 4-hydroxybenzoate + all-trans-Nonaprenyl diphosphate; solanesyl diphosphate ⇌ Nonaprenyl-4-hydroxybenzoate + Diphosphate | cytosol | - | A1YQ_RS23050 | -

Genes: A1YQ_RS14415, A1YQ_RS23050, WP_001166395.1, A1YQ_RS20835, A1YQ_RS20145, WP_000811923.1, 1182720.3.955.peg, A1YQ_RS04185, A1YQ_RS22395, A1YQ_RS07595, WP_001544894.1, A1YQ_RS06300, A1YQ_RS06295, WP_000246131.1, WP_001545069.1, A1YQ_RS00265, WP_001295196.1